# Cardiolipin Biosynthesis CL(8:0/12:0/15:0/i-15:0) (SMP0668067)

Organism: Rattus norvegicus
Category: Metabolite Pathway / Metabolic
Propagated by homology from SMP0227091

## Summary
Cardiolipin (CL) is an important component of the inner mitochondrial membrane where it constitutes about 20% of the total lipid composition. It is essential for the optimal function of numerous enzymes that are involved in mitochondrial energy metabolism (Wikipedia). Cardiolipin biosynthesis occurs mainly in the mitochondria, but there also exists an alternative synthesis route for CDP-diacylglycerol that takes place in the endoplasmic reticulum. This second route may supplement this pathway. All membrane-localized enzymes are coloured dark green in the image. First, dihydroxyacetone phosphate (or glycerone phosphate) from glycolysis is used by the cytosolic enzyme glycerol-3-phosphate dehydrogenase [NAD(+)] to synthesize sn-glycerol 3-phosphate. Second, the mitochondrial outer membrane enzyme glycerol-3-phosphate acyltransferase esterifies an acyl-group to the sn-1 position of sn-glycerol 3-phosphate to form 1-acyl-sn-glycerol 3-phosphate (lysophosphatidic acid or LPA). Third, the enzyme 1-acyl-sn-glycerol-3-phosphate acyltransferase converts LPA into phosphatidic acid (PA or 1,2-diacyl-sn-glycerol 3-phosphate) by esterifying an acyl-group to the sn-2 position of the glycerol backbone. PA is then transferred to the inner mitochondrial membrane to continue cardiolipin synthesis. Fourth, magnesium-dependent phosphatidate cytidylyltransferase catalyzes the conversion of PA into CDP-diacylglycerol. Fifth, CDP-diacylglycerol--glycerol-3-phosphate 3-phosphatidyltransferase synthesizes phosphatidylglycerophosphate (PGP). Sixth, phosphatidylglycerophosphatase and protein-tyrosine phosphatase dephosphorylates PGP to form phosphatidylglycerol (PG). Last, cardiolipin synthase catalyzes the synthesis of cardiolipin by transferring a phosphatidyl group from a second CDP-diacylglycerol to PG. It requires a divalent metal cation cofactor.

## References
PMID 15057822, PMID 22673903, PMID 15489334, PMID 15632090